Phosphatidylcholine Biosynthesis PC(20:3(8Z,11Z,14Z)/22:5(4Z,7Z,10Z,13Z,16Z)) (SMP0080782, PW081798)

Organism: Bos taurus
Category: Metabolite Pathway / Metabolic
Propagated by homology from SMP0014703

Description:
Phosphatidylcholines (PC) are a class of phospholipids that incorporate a phosphocholine headgroup into a diacylglycerol backbone. They are the most abundant phospholipid in eukaryotic cell membranes and has both structural and signalling roles. In eukaryotes, there exist two phosphatidylcholine biosynthesis pathways: the Kennedy pathway and the methylation pathway. The Kennedy pathway begins with the direct phosphorylation of free choline into phosphocholine followed by conversion into CDP-choline and subsequently phosphatidylcholine. It is the major synthesis route in animals. The methylation pathway involves the 3 successive methylations of phosphatidylethanolamine to form phosphatidylcholine. The first reaction of the Kennedy pathway involves the cytosol-localized enzyme choline/ethanolamine kinase catalyzing the conversion of choline into phosphocholine. Second, choline-phosphate cytidylyltransferase, localized to the endoplasmic reticulum membrane, catalyzes the conversion of phosphocholine to CDP-choline. Last, choline/ethanolaminephosphotransferase catalyzes phosphatidylcholine biosynthesis from CDP-choline. It requires either magnesium or manganese ions as cofactors. A parallel Kennedy pathway forms phosphatidylethanolamine from ethanolamine - the only difference being a different enzyme, ethanolamine-phosphate cytidylyltransferase, catalyzing the second step. Phosphatidylethanolamine is also synthesized from phosphatidylserine in the mitochondrial membrane by phosphatidylserine decarboxylase. Phosphatidylethanolamine funnels into the methylation pathway in which phosphatidylethanolamine N-methyltransferase (PEMT) then catalyzes three sequential N-methylation steps to convert phosphatidylethanolamine to phosphatidylcholine. PEMT uses S-adenosyl-L-methionine as a methyl donor.

Proteins:
Phosphatidylethanolamine N-methyltransferase (PEMT, Q7YRH6); Phosphatidylserine decarboxylase proenzyme, mitochondrial (PISD, Q58DH2); Ethanolamine-phosphate cytidylyltransferase (PCYT2, Q5EA75); Choline kinase alpha (CHKA, F1MI39); Ethanolaminephosphotransferase 1 (SELENOI, Q17QM4)

Metabolites:
Adenosine diphosphate; Adenosine triphosphate; CDP-Choline; CDP-Ethanolamine; Carbon dioxide; Choline; Cytidine monophosphate; Cytidine triphosphate; DG(20:3(8Z,11Z,14Z)/22:5(4Z,7Z,10Z,13Z,16Z)/0:0); Ethanolamine; Hydrogen Ion; O-Phosphoethanolamine; PC(20:3(8Z,11Z,14Z)/22:5(4Z,7Z,10Z,13Z,16Z)); PE(20:3(8Z,11Z,14Z)/22:5(4Z,7Z,10Z,13Z,16Z)); PE-NMe(20:3(8Z,11Z,14Z)/22:5(4Z,7Z,10Z,13Z,16Z)); PE-NMe2(20:3(8Z,11Z,14Z)/22:5(4Z,7Z,10Z,13Z,16Z)); PS(20:3(8Z,11Z,14Z)/22:5(4Z,7Z,10Z,13Z,16Z)); Phosphorylcholine; Pyrophosphate; S-Adenosylhomocysteine; S-Adenosylmethionine

Steps:
1. PS(20:3(8Z,11Z,14Z)/22:5(4Z,7Z,10Z,13Z,16Z)) => PE(20:3(8Z,11Z,14Z)/22:5(4Z,7Z,10Z,13Z,16Z)) + Carbon dioxide; enzyme: Phosphatidylserine decarboxylase proenzyme, mitochondrial (PISD)
2. Transport: PE(20:3(8Z,11Z,14Z)/22:5(4Z,7Z,10Z,13Z,16Z)) [Endoplasmic Reticulum Membrane] => PE(20:3(8Z,11Z,14Z)/22:5(4Z,7Z,10Z,13Z,16Z)) [Mitochondrial membrane]
3. Transport: PE(20:3(8Z,11Z,14Z)/22:5(4Z,7Z,10Z,13Z,16Z)) [Mitochondrial Inner Membrane] => PE(20:3(8Z,11Z,14Z)/22:5(4Z,7Z,10Z,13Z,16Z)) [Mitochondrial membrane]
4. PE(20:3(8Z,11Z,14Z)/22:5(4Z,7Z,10Z,13Z,16Z)) + S-Adenosylmethionine => S-Adenosylhomocysteine + PE-NMe(20:3(8Z,11Z,14Z)/22:5(4Z,7Z,10Z,13Z,16Z)); enzyme: Phosphatidylethanolamine N-methyltransferase (PEMT)
5. PE-NMe(20:3(8Z,11Z,14Z)/22:5(4Z,7Z,10Z,13Z,16Z)) + S-Adenosylmethionine => S-Adenosylhomocysteine + PE-NMe2(20:3(8Z,11Z,14Z)/22:5(4Z,7Z,10Z,13Z,16Z)); enzyme: Phosphatidylethanolamine N-methyltransferase (PEMT); EC 2.1.1.71
6. PE-NMe2(20:3(8Z,11Z,14Z)/22:5(4Z,7Z,10Z,13Z,16Z)) + S-Adenosylmethionine => PC(20:3(8Z,11Z,14Z)/22:5(4Z,7Z,10Z,13Z,16Z)) + S-Adenosylhomocysteine; enzyme: Phosphatidylethanolamine N-methyltransferase (PEMT); EC 2.1.1.71
7. Transport: PC(20:3(8Z,11Z,14Z)/22:5(4Z,7Z,10Z,13Z,16Z)) [Endoplasmic Reticulum Membrane] => PC(20:3(8Z,11Z,14Z)/22:5(4Z,7Z,10Z,13Z,16Z)) [Mitochondrial membrane]
8. Ethanolamine + Adenosine triphosphate => Adenosine diphosphate + Hydrogen Ion + O-Phosphoethanolamine; enzyme: Choline kinase alpha (CHKA); EC 2.7.1.82
9. Cytidine triphosphate + O-Phosphoethanolamine => CDP-Ethanolamine + Pyrophosphate; enzyme: Ethanolamine-phosphate cytidylyltransferase (PCYT2); EC 2.7.7.14
10. CDP-Ethanolamine + DG(20:3(8Z,11Z,14Z)/22:5(4Z,7Z,10Z,13Z,16Z)/0:0) => Cytidine monophosphate + PE(20:3(8Z,11Z,14Z)/22:5(4Z,7Z,10Z,13Z,16Z)); enzyme: Ethanolaminephosphotransferase 1 (SELENOI)
11. Choline + Adenosine triphosphate => Adenosine diphosphate + Phosphorylcholine; enzyme: Choline kinase alpha (CHKA)
12. Cytidine triphosphate + Phosphorylcholine => CDP-Choline + Pyrophosphate; enzyme: Ethanolamine-phosphate cytidylyltransferase (PCYT2); EC 2.7.7.15
13. CDP-Choline + DG(20:3(8Z,11Z,14Z)/22:5(4Z,7Z,10Z,13Z,16Z)/0:0) => Cytidine monophosphate + PC(20:3(8Z,11Z,14Z)/22:5(4Z,7Z,10Z,13Z,16Z)) + Hydrogen Ion; enzyme: Ethanolaminephosphotransferase 1 (SELENOI)

References:
PMID 16305752, PMID 19393038, PMID 6859873